A KEGG organism pathway
Organism: Sinorhizobium meliloti SM11 (Prokaryotes > Bacteria > Alphaproteobacteria > Sinorhizobium)
Derived from the reference map by orthology, which does not show that the pathway is active here.

Reaction sequence 1 (genes listed for only part of it):
1. Sulfur-carrier protein => Adenylyl-[sulfur-carrier protein]. Reaction R07459. No gene is listed for this step.
2. Adenylyl-[sulfur-carrier protein] => Thiocarboxy-[sulfur-carrier protein]. Reaction R07461. No gene is listed for this step.
3. New starting compound: Glycine => Iminoglycine. Glycine + Oxygen <=> Iminoglycine + Hydrogen peroxide (R07463, EC 1.4.3.19). Catalysed by glycine oxidase: thiO (SM11_pD0094), SM11_pD0427.
4. 1-Deoxy-D-xylulose 5-phosphate + Iminoglycine + Thiocarboxy-[sulfur-carrier protein] => 2-[(2R,5Z)-2-Carboxy-4-methylthiazol-5(2H)-ylidene]ethyl phosphate. 1-Deoxy-D-xylulose 5-phosphate + Iminoglycine + Thiocarboxy-[sulfur-carrier protein] <=> 2-[(2R,5Z)-2-Carboxy-4-methylthiazol-5(2H)-ylidene]ethyl phosphate + Sulfur-carrier protein + 2 H2O (R10247, EC 2.8.1.10). Catalysed by thiazole synthase: thiG (SM11_pD0092).
5. 2-[(2R,5Z)-2-Carboxy-4-methylthiazol-5(2H)-ylidene]ethyl phosphate => 2-(2-Carboxy-4-methylthiazol-5-yl)ethyl phosphate. Reaction R09977. No gene is listed for this step.
6. New starting compound: Aminoimidazole ribotide => 4-Amino-2-methyl-5-(phosphooxymethyl)pyrimidine. Aminoimidazole ribotide + S-Adenosyl-L-methionine <=> 4-Amino-2-methyl-5-(phosphooxymethyl)pyrimidine + 5'-Deoxyadenosine + L-Methionine + Formate + CO (R03472, EC 4.1.99.17). Catalysed by phosphomethylpyrimidine synthase: thiC (SM11_pD0095).
7. 4-Amino-2-methyl-5-(phosphooxymethyl)pyrimidine => 4-Amino-5-hydroxymethyl-2-methylpyrimidine diphosphate. ATP + 4-Amino-2-methyl-5-(phosphooxymethyl)pyrimidine <=> ADP + 4-Amino-5-hydroxymethyl-2-methylpyrimidine diphosphate (R04509, EC 2.7.4.7). Catalysed by hydroxymethylpyrimidine/phosphomethylpyrimidine kinase: thiD (SM11_pD0511).
8. 4-Amino-5-hydroxymethyl-2-methylpyrimidine diphosphate + 2-(2-Carboxy-4-methylthiazol-5-yl)ethyl phosphate => Thiamin monophosphate. 4-Amino-5-hydroxymethyl-2-methylpyrimidine diphosphate + 2-(2-Carboxy-4-methylthiazol-5-yl)ethyl phosphate <=> Thiamin monophosphate + Diphosphate + CO2 (R10712, EC 2.5.1.3). Catalysed by thiamine-phosphate pyrophosphorylase: thiE2 (SM11_chr2945), thiE (SM11_pD0091).
9. Thiamin monophosphate => Thiamin diphosphate. Reaction R00617. No gene is listed for this step.

Reaction sequence 2 (genes listed for only part of it):
1. 5-(2-Hydroxyethyl)-4-methylthiazole => 4-Methyl-5-(2-phosphooxyethyl)thiazole. Reaction R04448. No gene is listed for this step.
2. New starting compound: 4-Amino-5-hydroxymethyl-2-methylpyrimidine => 4-Amino-2-methyl-5-(phosphooxymethyl)pyrimidine. ATP + 4-Amino-5-hydroxymethyl-2-methylpyrimidine <=> ADP + 4-Amino-2-methyl-5-(phosphooxymethyl)pyrimidine (R03471, EC 2.7.1.49). Catalysed by hydroxymethylpyrimidine/phosphomethylpyrimidine kinase: thiD.
3. 4-Amino-2-methyl-5-(phosphooxymethyl)pyrimidine => 4-Amino-5-hydroxymethyl-2-methylpyrimidine diphosphate. Reaction R04509 (thiD), as in step 7 of reaction sequence 1.
4. 4-Amino-5-hydroxymethyl-2-methylpyrimidine diphosphate + 4-Methyl-5-(2-phosphooxyethyl)thiazole => Thiamin monophosphate. 4-Amino-5-hydroxymethyl-2-methylpyrimidine diphosphate + 4-Methyl-5-(2-phosphooxyethyl)thiazole <=> Diphosphate + Thiamin monophosphate (R03223, EC 2.5.1.3). Catalysed by thiamine-phosphate pyrophosphorylase: thiE2, thiE.

Further reactions:
- Thiamine => Thiamin diphosphate. ATP + Thiamine <=> AMP + Thiamin diphosphate (R00619, EC 2.7.6.2). Catalysed by thiamine pyrophosphokinase: SM11_chr3378.
- Thiamin diphosphate => Thiamin triphosphate. Thiamin diphosphate + ADP <=> Thiamin triphosphate + AMP (R11319, EC 2.7.4.3). Catalysed by adenylate kinase: adk (SM11_chr2195).
- D-Glyceraldehyde 3-phosphate + Pyruvate => 1-Deoxy-D-xylulose 5-phosphate. Pyruvate + D-Glyceraldehyde 3-phosphate <=> 1-Deoxy-D-xylulose 5-phosphate + CO2 (R05636, EC 2.2.1.7). Catalysed by 1-deoxy-D-xylulose-5-phosphate synthase: dxs (SM11_chr0535).
- [Enzyme]-cysteine + L-Cysteine => [Enzyme]-S-sulfanylcysteine. [Enzyme]-cysteine + L-Cysteine <=> [Enzyme]-S-sulfanylcysteine + L-Alanine (R07460, EC 2.8.1.7). Catalysed by cysteine desulfurase: nifS (SM11_chr1662).

The pathway described above: Thiamine metabolism - Sinorhizobium meliloti SM11
KEGG pathway smx00730
Class: Metabolism > Metabolism of cofactors and vitamins
